One subsystem of AGORA2 Bacillus mycoides VD078, a genome-scale metabolic model of Bacillus mycoides VD078, version 2.01: 77 reactions and 78 genes.

- 2,3-cyclic UMP(1-) + H2O -> 3-UMP(2-) + H+ in the cytosol. 2,3-Cyclic UMP 3-nucleotidohydrolase (EC 3.1.4.16), encoded by WP_002168314.1 or WP_002131206.1 or III_RS06900 or III_RS14300 or III_RS09225 or WP_002167808.1.
- 2,3-Cyclic CMP + H2O -> 3-cmp + H+ in the cytosol. 2,3-Cyclic CMP 3-nucleotidohydrolase (EC 3.1.4.16), encoded by WP_002131206.1 or WP_002168314.1 or WP_002167808.1 or III_RS09225 or III_RS14300 or III_RS06900.
- 2,3-Cyclic AMP + H2O -> 3-AMP(2-) + H+ in the cytosol. 2,3-Cyclic AMP 3-nucleotidohydrolase (EC 3.1.4.16), encoded by III_RS14300 or III_RS06900 or WP_002167808.1 or III_RS09225 or WP_002168314.1 or WP_002131206.1.
- 2,3-Cyclic GMP + H2O -> 3-GMP + H+ in the cytosol. 2,3-Cyclic GMP 3-nucleotidohydrolase (EC 3.1.4.16), encoded by WP_002131206.1 or WP_002168314.1 or III_RS09225 or WP_002167808.1 or III_RS06900 or III_RS14300.
- AMP + ATP <-> 2 ADP in the cytosol. Adenylate Kinase (EC 2.7.4.3), encoded by 1053227.3.5268_17.peg.
- AMP + triphosphate(5-) <-> ADP + Diphosphate in the cytosol. adenylate kinase (Inorganic triphosphate) (EC 2.7.4.3), encoded by WP_002124689.1 or III_RS25555.
- AMP + GTP <-> ADP + GDP in the cytosol. Adentylate Kinase (GTP) (EC 2.7.4.10, 2.7.4.4), encoded by 1053227.3.5268_17.peg.
- ATP -> 3,5-cyclic AMP(1-) + Diphosphate in the cytosol. Adenylate Cyclase (EC 4.6.1.1), encoded by III_RS20570 or III_RS20570.
- ADPribose + H2O -> AMP + 2 H+ + alpha-D-Ribose 5-phosphate in the cytosol. ADPribose Diphosphatase (EC 3.6.1.13), encoded by WP_002168580.1 or WP_000067045.1 or III_RS07045.
- H2O + adenosine 3,5-bismonophosphate(4-) -> AMP + phosphate in the cytosol. 3, 5-Bisphosphate Nucleotidase (EC 3.1.3.7, 3.1.3.97), no gene assigned.
- ATP + Cytidine -> ADP + CMP + H+ in the cytosol. ATPcytidine 5-Phosphotransferase (EC 2.7.1.213, 2.7.1.48), encoded by III_RS05645 or (III_RS12365 or III_RS21585 or WP_002168129.1 or WP_002015274.1 or III_RS12100 or WP_002168099.1).
- Cytidine + GTP -> CMP + GDP + H+ in the cytosol. cytidine kinase (GTP) (EC 2.7.1.213, 2.7.1.48), encoded by III_RS05645 or (WP_002015274.1 or III_RS21585 or WP_002168129.1 or III_RS12365 or WP_002168099.1 or III_RS12100).
- ATP + CMP <-> ADP + CDP in the cytosol. Cytidylate Kinase (CMP) (EC 2.7.4.14, 2.7.4.25), encoded by III_RS19095 or WP_002011798.1.
- AMP + CTP <-> ADP + CDP in the cytosol. adenylate kinase (CTP), encoded by 1053227.3.5268_17.peg.
- ATP + CDP <-> ADP + CTP in the cytosol. Nucleoside-Diphosphate Kinase (ATP:CDP) (EC 2.7.4.6), encoded by III_RS19005 or WP_000415879.1.
- CTP + Reduced thioredoxin -> dCTP + H2O + Oxidized thioredoxin in the cytosol. ribonucleoside-triphosphate reductase (CTP) (EC 1.17.4.2), encoded by III_RS09640 or WP_002167839.1.
- AMP + dCTP <-> ADP + dCDP in the cytosol. adenylate kinase (dCTP), encoded by 1053227.3.5268_17.peg.
- ATP + dCMP <-> ADP + dCDP in the cytosol. Cytidylate Kinase (dCMP) (EC 2.7.4.13, 2.7.4.14, 2.7.4.25), encoded by III_RS19095 or WP_002011798.1.
- ATP + dCDP <-> ADP + dCTP in the cytosol. Nucleoside-Diphosphate Kinase (ATP:dCDP) (EC 2.7.4.6), encoded by III_RS19005 or WP_000415879.1.
- CDP + Reduced thioredoxin -> dCDP + H2O + Oxidized thioredoxin in the cytosol. Ribonucleoside-Diphosphate Reductase (CDP) (EC 1.17.4.1), encoded by unknown gene and III_RS19825 and III_RS19810.
- ATP + Deoxyuridine -> ADP + dUMP + H+ in the cytosol. Deoxyuridine Kinase (ATP:Deoxyuridine) (EC 2.7.1.145, 2.7.1.21), encoded by (WP_002016305.1 or III_RS01100) or WP_002030679.1.
- dUMP + 5,10-Methylenetetrahydrofolate -> 7,8-Dihydrofolate + dTMP in the cytosol. Thymidylate Synthase (EC 2.1.1.45), encoded by 1053227.3.3289_20.peg.
- ATP + dTMP -> ADP + dTDP in the cytosol. DTMP Kinase (EC 2.7.4.12, 2.7.4.13, 2.7.4.9), encoded by III_RS00250 or WP_002130202.1.
- AMP + dTTP <-> ADP + dTDP in the cytosol. adenylate kinase (dTTP), encoded by 1053227.3.5268_17.peg.
- ATP + dTDP <-> ADP + dTTP in the cytosol. Nucleoside-Diphosphate Kinase (ATP:dTDP) (EC 2.7.4.6), encoded by III_RS19005 or WP_000415879.1.
- ATP + dUMP <-> ADP + dUDP in the cytosol. ATP:dUMP Phosphotransferase (EC 3.2.1.18), encoded by III_RS08170 or WP_002014492.1.
- AMP + dUTP <-> ADP + dUDP in the cytosol. adenylate kinase (dUTP), encoded by 1053227.3.5268_17.peg.
- ATP + dUDP <-> ADP + dUTP in the cytosol. Nucleoside-Diphosphate Kinase (ATP:dUDP) (EC 2.7.4.6), encoded by III_RS19005 or WP_000415879.1.
- Deoxyuridine + phosphate <-> 2-Deoxy-D-ribose 1-phosphate + uracil in the cytosol. Deoxyuridine Phosphorylase (EC 2.4.2.1, 2.4.2.2, 2.4.2.3, 2.4.2.4), encoded by (III_RS19260 or III_RS07085 or III_RS02930) or (III_RS07090 or WP_002067030.1 or III_RS17470 or WP_002126836.1) or (WP_001078443.1 or WP_000110704.1).
- H2O + Inosine -> Hypoxanthine + D-ribose in the cytosol. Inosine hydrolase (EC 3.2.2.8), encoded by (III_RS15320 or III_RS17515 or III_RS14015 or III_RS02155 or III_RS12945 or III_RS09820 or WP_002168187.1 or WP_002167404.1) or WP_002015480.1.
- H2O + Hypoxanthine + O2 -> Hydrogen peroxide + Xanthine in the cytosol. Hypoxanthine:Oxygen Oxidoreductase (EC 1.17.3.2), encoded by WP_002167839.1.
- phosphate + xanthosine <-> alpha-D-Ribose 1-phosphate + Xanthine in the cytosol. Purine-Nucleoside Phosphorylase (Xanthosine) (EC 2.4.2.-, 2.4.2.1), encoded by (III_RS02930 or III_RS07085 or III_RS19260) or (WP_000110704.1 or WP_001078443.1).
- Adenosine + phosphate <-> Adenine + alpha-D-Ribose 1-phosphate in the cytosol. Purine-Nucleoside Phosphorylase (Adenosine) (EC 2.4.2.1), encoded by (III_RS02930 or III_RS07085 or III_RS19260) or (WP_000110704.1 or WP_001078443.1).
- Adenine + H2O + H+ -> Hypoxanthine + Ammonium in the cytosol. adenine deaminase (EC 3.5.4.2), encoded by WP_002168118.1 or III_RS12290.
- ATP + GDP <-> ADP + GTP in the cytosol. Nucleoside-Diphosphate Kinase (ATP:GDP) (EC 2.7.4.6), encoded by III_RS19005 or WP_000415879.1.
- ATP + dIDP <-> ADP + dITP(4-) in the cytosol. Nucleoside-Diphosphate Kinase (ATP:DIDP) (EC 2.7.4.6), encoded by WP_000415879.1.
- ATP + UDP <-> ADP + UTP in the cytosol. Nucleoside-Diphosphate Kinase (ATP:UDP) (EC 2.7.4.6), encoded by 1053227.3.3932_16.peg.
- ATP + Ammonium + UTP -> ADP + CTP + 2 H+ + phosphate in the cytosol. CTP Synthase (NH3) (EC 6.3.4.2), encoded by (WP_002168403.1 or III_RS01060) or (III_RS04510 or WP_002129394.1).
- Cytidine + UTP -> CMP + H+ + UDP in the cytosol. UTPcytidine 5-phosphotransferase (EC 2.7.1.48), encoded by III_RS05645 or (III_RS21585 or WP_002168129.1 or III_RS12365 or WP_002015274.1 or III_RS12100 or WP_002168099.1).
- Reduced thioredoxin + UTP -> dUTP + H2O + Oxidized thioredoxin in the cytosol. ribonucleoside-triphosphate reductase (UTP) (EC 1.17.4.2), encoded by III_RS09640 or WP_002167839.1.
- AMP + UTP <-> ADP + UDP in the cytosol. Uridine triphosphate:AMP phosphotransferase (EC 2.7.4.10), encoded by 1053227.3.5268_17.peg.
- ATP + Nucleoside phosphate <-> ADP + Nucleoside diphosphate in the cytosol. ATP:nucleoside-phosphate phosphotransferase, encoded by WP_002014492.1 or III_RS08170.
- H2O + Nucleoside triphosphate <-> H+ + Nucleoside diphosphate + phosphate in the cytosol. NTP phosphohydrolase, encoded by WP_002143277.1.
- AMP + H2O -> Adenosine + phosphate in the cytosol. 5-Nucleotidase (AMP) (EC 3.1.3.5), encoded by III_RS07015 or III_RS26170.
- Adenosine + ATP -> ADP + AMP + H+ in the cytosol. Adenosine Kinase (EC 2.7.1.20, 2.7.1.74), encoded by WP_002129351.1 or III_RS04730.
- ADP + Reduced thioredoxin -> dADP + H2O + Oxidized thioredoxin in the cytosol. Ribonucleoside-Diphosphate Reductase (ADP) (EC 1.17.4.1), encoded by III_RS19825 and III_RS19810 and unknown gene.
- AMP + dATP <-> ADP + dADP in the cytosol. adenylate kinase (dATP), encoded by 1053227.3.5268_17.peg.
- dATP + GMP <-> dADP + GDP in the cytosol. guanylate kinase (GMPdATP) (EC 2.7.4.8), encoded by III_RS08170 or WP_002014492.1.
- ATP + dADP <-> ADP + dATP in the cytosol. Nucleoside-Diphosphate Kinase (ATP:dADP) (EC 2.7.4.6), encoded by III_RS19005 or WP_000415879.1.
- ATP + dAMP(2-) <-> ADP + dADP in the cytosol. ATP:AMP Phosphotransferase Ec:2.7.4.11, encoded by III_RS25555 or WP_002124689.1.
- GDP + Reduced thioredoxin -> dGDP + H2O + Oxidized thioredoxin in the cytosol. Ribonucleoside-Diphosphate Reductase (GDP) (EC 1.17.4.1), encoded by III_RS19825 and III_RS19810 and unknown gene.
- AMP + dGTP <-> ADP + dGDP in the cytosol. adenylate kinase (dGTP), encoded by 1053227.3.5268_17.peg.
- ATP + dGMP <-> ADP + dGDP in the cytosol. Deoxyguanylate Kinase (dGMP:ATP) (EC 2.7.4.12, 2.7.4.13, 2.7.4.8), encoded by (WP_002014492.1 or III_RS08170) or (III_RS08170 or WP_002014492.1).
- ATP + dGDP <-> ADP + dGTP in the cytosol. Nucleoside-Diphosphate Kinase (ATP:dGDP) (EC 2.7.4.6), encoded by III_RS19005 or WP_000415879.1.
- Reduced thioredoxin + UDP -> dUDP + H2O + Oxidized thioredoxin in the cytosol. Ribonucleoside-Diphosphate Reductase (UDP) (EC 1.17.4.1), encoded by unknown gene and III_RS19825 and III_RS19810.
- ATP + Reduced thioredoxin -> dATP + H2O + Oxidized thioredoxin in the cytosol. ribonucleoside-triphosphate reductase (ATP) (EC 1.17.4.2), encoded by III_RS09640 or WP_002167839.1.
- GTP + Reduced thioredoxin -> dGTP + H2O + Oxidized thioredoxin in the cytosol. ribonucleoside-triphosphate reductase (GTP) (EC 1.17.4.2), encoded by III_RS09640 or WP_002167839.1.
- ATP + H+ + sulfate -> 5-adenylyl sulfate(2-) + Diphosphate in the cytosol. Sulfate Adenylyltransferase (EC 2.7.7.4), encoded by 1053227.3.4721_11.peg or 1053227.3.4723_4.peg.
- 5-adenylyl sulfate(2-) + ATP -> ADP + H+ + Phosphoadenosine phosphosulfate in the cytosol. Adenylyl-Sulfate Kinase (EC 2.7.1.25), encoded by 1053227.3.4029.peg.
- ATP + Thymidine -> ADP + dTMP + H+ in the cytosol. Thymidine Kinase (ATP:Thymidine) (EC 2.7.1.145, 2.7.1.21), encoded by (WP_002016305.1 or III_RS01100) or WP_002030679.1.
- ATP + UMP <-> ADP + UDP in the cytosol. UMP Kinase (EC 2.7.4.14, 2.7.4.22, 2.7.4.4), encoded by (III_RS25555 or WP_002124689.1) or (III_RS08170 or WP_002014492.1).
- L-aspartate + GTP + IMP -> N6-(1,2-Dicarboxyethyl)-AMP + GDP + 2 H+ + phosphate in the cytosol. Adenylosuccinate Synthase (EC 6.3.4.4), encoded by 1053227.3.77.peg.
- Cytidine + ITP(3-) -> CMP + H+ + IDP(3-) in the cytosol. ITPcytidine 5-phosphotransferase (EC 2.7.4.14), encoded by III_RS19095 or WP_002011798.1.
- ATP + IDP(3-) <-> ADP + ITP(3-) in the cytosol. Nucleoside-Diphosphate Kinase (ATP:IDP) (EC 2.7.4.6), encoded by III_RS19005 or WP_000415879.1.
- ATP + 2-deoxyadenosine -> ADP + dAMP(2-) + H+ in the cytosol. Deoxyadenosine Kinase (EC 2.7.1.145, 2.7.1.74, 2.7.1.76), encoded by (III_RS29795 or III_RS29800 or WP_002170085.1) and (III_RS29795 or III_RS29800).
- dAMP(2-) + H2O -> 2-deoxyadenosine + phosphate in the cytosol. 5-Nucleotidase (dAMP) (EC 3.1.3.5, 3.1.3.89), encoded by III_RS26170 or III_RS07015.
- ATP + GMP <-> ADP + GDP in the cytosol. Guanylate Kinase (GMP:ATP) (EC 2.7.4.8), encoded by (WP_002014492.1 or III_RS08170) or (III_RS08170 or WP_002014492.1).
- GMP + 2 H+ + NADPH -> IMP + NADP+ + Ammonium in the cytosol. GMP Reductase (EC 1.7.1.7), encoded by 1053227.3.88.peg.
- H2O + IMP + NAD+ -> H+ + NADH + Xanthosine 5-phosphate in the cytosol. IMP Dehydrogenase (EC 1.1.1.205), encoded by 1053227.3.5142_19.peg.
- ATP + L-glutamine + H2O + Xanthosine 5-phosphate -> AMP + L-glutamate + GMP + 2 H+ + Diphosphate in the cytosol. GMP Synthase (EC 6.3.5.2), encoded by 1053227.3.6185_17.peg.
- GMP + H2O -> Guanosine + phosphate in the cytosol. 5-Nucleotidase (GMP) (EC 3.1.3.5), encoded by III_RS07015 or III_RS26170.
- Guanosine + H2O -> Guanine + D-ribose in the cytosol. Guanosine ribohydrolase (EC 3.2.2.1), encoded by WP_002168187.1 or III_RS09820 or III_RS12945 or III_RS02155 or WP_002167404.1 or III_RS17515 or III_RS15320 or III_RS14015.
- Guanosine + H2O + H+ <-> Ammonium + xanthosine in the cytosol. Guanosine Aminohydrolase (EC 3.5.4.15), encoded by III_RS19495 or WP_002086731.1.
- H2O + xanthosine -> D-ribose + Xanthine in the cytosol. Xanthosine hydrolase (EC 3.2.2.8), encoded by WP_002168187.1 or III_RS02155 or III_RS09820 or III_RS12945 or WP_002167404.1 or III_RS15320 or III_RS17515 or III_RS14015.
- H2O + Xanthosine 5-phosphate -> phosphate + xanthosine in the cytosol. 5-Nucleotidase (XMP) (EC 3.1.3.5), encoded by III_RS07015 or III_RS26170.
- dGMP + H2O -> Deoxyguanosine + phosphate in the cytosol. 5-Nucleotidase (dGMP) (EC 3.1.3.5, 3.1.3.89), encoded by III_RS07015 or III_RS26170.
- ATP + Deoxyguanosine -> ADP + dGMP + H+ in the cytosol. ATP:Deoxyguanosine 5-Phosphotransferase (EC 2.7.1.113), encoded by ((WP_002170085.1 or III_RS29800 or III_RS29795) and (III_RS29795 or III_RS29800)) or (WP_002170085.1 or III_RS29795 or III_RS29800).

Genes: WP_002168314.1, WP_002131206.1, III_RS06900, III_RS14300, III_RS09225, WP_002167808.1, WP_002168118.1, III_RS12290, 1053227.3.5268_17.peg, WP_002124689.1, III_RS25555, III_RS20570, WP_002129351.1, III_RS04730, WP_002168580.1, WP_000067045.1, III_RS07045, 1053227.3.4029.peg, 1053227.3.77.peg, WP_002168403.1, III_RS01060, III_RS04510, WP_002129394.1, III_RS05645, III_RS12365, III_RS21585, WP_002168129.1, WP_002015274.1, III_RS12100, WP_002168099.1, III_RS19095, WP_002011798.1, III_RS29795, III_RS29800, WP_002170085.1, WP_002014492.1, III_RS08170, III_RS00250, WP_002130202.1, WP_002016305.1, III_RS01100, WP_002030679.1, III_RS19260, III_RS07085, III_RS02930, III_RS07090, WP_002067030.1, III_RS17470, WP_002126836.1, WP_001078443.1, WP_000110704.1, 1053227.3.88.peg, 1053227.3.6185_17.peg, WP_002168187.1, III_RS09820, III_RS12945, III_RS02155, WP_002167404.1, III_RS17515, III_RS15320, III_RS14015, 1053227.3.5142_19.peg, WP_002015480.1, III_RS19005, WP_000415879.1, 1053227.3.3932_16.peg, III_RS07015, III_RS26170, WP_002143277.1, III_RS19825, III_RS19810, III_RS09640, WP_002167839.1, 1053227.3.4721_11.peg, 1053227.3.4723_4.peg, 1053227.3.3289_20.peg, III_RS19495, WP_002086731.1

Subsystem: Nucleotide interconversion